# Cardiolipin Biosynthesis CL(i-15:0/16:0/24:0/i-24:0) (SMP0236015, PW237760)

Organism: Homo sapiens
Category: Metabolite Pathway / Metabolic

## Summary
Cardiolipin (CL) is an important component of the inner mitochondrial membrane where it constitutes about 20% of the total lipid composition. It is essential for the optimal function of numerous enzymes that are involved in mitochondrial energy metabolism (Wikipedia). Cardiolipin biosynthesis occurs mainly in the mitochondria, but there also exists an alternative synthesis route for CDP-diacylglycerol that takes place in the endoplasmic reticulum. This second route may supplement this pathway. All membrane-localized enzymes are coloured dark green in the image. First, dihydroxyacetone phosphate (or glycerone phosphate) from glycolysis is used by the cytosolic enzyme glycerol-3-phosphate dehydrogenase [NAD(+)] to synthesize sn-glycerol 3-phosphate. Second, the mitochondrial outer membrane enzyme glycerol-3-phosphate acyltransferase esterifies an acyl-group to the sn-1 position of sn-glycerol 3-phosphate to form 1-acyl-sn-glycerol 3-phosphate (lysophosphatidic acid or LPA). Third, the enzyme 1-acyl-sn-glycerol-3-phosphate acyltransferase converts LPA into phosphatidic acid (PA or 1,2-diacyl-sn-glycerol 3-phosphate) by esterifying an acyl-group to the sn-2 position of the glycerol backbone. PA is then transferred to the inner mitochondrial membrane to continue cardiolipin synthesis. Fourth, magnesium-dependent phosphatidate cytidylyltransferase catalyzes the conversion of PA into CDP-diacylglycerol. Fifth, CDP-diacylglycerol--glycerol-3-phosphate 3-phosphatidyltransferase synthesizes phosphatidylglycerophosphate (PGP). Sixth, phosphatidylglycerophosphatase and protein-tyrosine phosphatase dephosphorylates PGP to form phosphatidylglycerol (PG). Last, cardiolipin synthase catalyzes the synthesis of cardiolipin by transferring a phosphatidyl group from a second CDP-diacylglycerol to PG. It requires a divalent metal cation cofactor.

## Proteins
Glycerol-3-phosphate dehydrogenase [NAD(+)], cytoplasmic (GPD1, P21695); 1-Acyl-sn-glycerol-3-phosphate acyltransferase epsilon (AGPAT5, Q9NUQ2); Phosphatidate cytidylyltransferase 2 (CDS2, O95674); CDP-diacylglycerol--glycerol-3-phosphate 3-phosphatidyltransferase, mitochondrial (PGS1, Q32NB8); Phosphatidylglycerophosphatase and protein-tyrosine phosphatase 1 (PTPMT1, Q8WUK0); Cardiolipin synthase (CRLS1, Q9UJA2); Glycerol-3-phosphate acyltransferase

## Genes in the diagram
GPAM

## Metabolites
Coenzyme A; Cytidine monophosphate; Cytidine triphosphate; Dihydroxyacetone phosphate; Glycerol 3-phosphate; Hydrogen Ion; Isopentadecanoyl-CoA; LysoPA(i-15:0/0:0); NAD; NADH; PA(i-15:0/16:0); PG(16:0/16:0); Phosphate; Pyrophosphate; Water

## Reactions among these elements
1. Dihydroxyacetone phosphate + NADH => Glycerol 3-phosphate + NAD; catalyst: Glycerol-3-phosphate dehydrogenase [NAD(+)], cytoplasmic (GPD1)
2. Isopentadecanoyl-CoA + Glycerol 3-phosphate => Coenzyme A + LysoPA(i-15:0/0:0); catalyst: Glycerol-3-phosphate acyltransferase

## References
PMID 16678169, PMID 21173190, PMID 22409430, PMID 18238778, PMID 16460752, PMID 24549054, PMID 7772607, PMID 14702039, PMID 17974005